A KEGG organism pathway
Organism: Vibrio sp. dhg (Prokaryotes > Bacteria > other Gammaproteobacteria > Vibrio)
Derived from the reference map by orthology, which does not show that the pathway is active here.
Only part of this genome's gene assignments is listed here.

## Genes
* DBX26_11005: peptidyl-prolyl cis-trans isomerase [K03767; EC 5.2.1.8]

The pathway described above: Viral life cycle - HIV-1 - Vibrio sp. dhg
KEGG pathway vid03250
Class: Genetic Information Processing > Information processing in viruses
